Galactose Metabolism (SMP0401696)

Organism: Agrobacterium tumefaciens F2
Category: Metabolite Pathway / Metabolic
Propagated by homology from SMP0000841

Summary:
Galactose can be synthesized through two pathways: melibiose degradation involving an alpha galactosidase and lactose degradation involving a beta galactosidase. Melibiose is first transported inside the cell through the melibiose:Li+/Na+/H+ symporter. Once inside the cell, melibiose is degraded through alpha galactosidase into an alpha-D-galactose and a beta-D-glucose. The beta-D-glucose is phosphorylated by a glucokinase to produce a beta-D-glucose-6-phosphate which can spontaneously be turned into a alpha D glucose 6 phosphate. This alpha D-glucose-6-phosphate is metabolized into a glucose -1-phosphate through a phosphoglucomutase-1. The glucose -1-phosphate is transformed into a uridine diphosphate glucose through UTP--glucose-1-phosphate uridylyltransferase. The product, uridine diphosphate glucose, can undergo a reversible reaction in which it can be turned into uridine diphosphategalactose through an UDP-glucose 4-epimerase. Galactose can also be produced by lactose degradation involving a lactose permease to uptake lactose from the environment and a beta-galactosidase to turn lactose into Beta-D-galactose. Beta-D-galactose can also be uptaken from the environment through a galactose proton symporter. Galactose is degraded through the following process: Beta-D-galactose is introduced into the cytoplasm through a galactose proton symporter, or it can be synthesized from an alpha lactose that is introduced into the cytoplasm through a lactose permease. Alpha lactose interacts with water through a beta-galactosidase resulting in a beta-D-glucose and beta-D-galactose. Beta-D-galactose is isomerized into D-galactose. D-Galactose undergoes phosphorylation through a galactokinase, hence producing galactose 1 phosphate. On the other side of the pathway, a gluose-1-phosphate (product of the interaction of alpha-D-glucose 6-phosphate with a phosphoglucomutase resulting in a alpha-D-glucose-1-phosphate, an isomer of Glucose 1-phosphate, or an isomer of Beta-D-glucose 1-phosphate) interacts with UTP and a hydrogen ion in order to produce a uridine diphosphate glucose. This is followed by the interaction of galactose-1-phosphate with an established amount of uridine diphosphate glucose through a galactose-1-phosphate uridylyltransferase, which in turn output a glucose-1-phosphate and a uridine diphosphate galactose. The glucose -1-phosphate is transformed into a uridine diphosphate glucose through UTP--glucose-1-phosphate uridylyltransferase. The product, uridine diphosphate glucose, can undergo a reversible reaction in which it can be turned into uridine diphosphategalactose through an UDP-glucose 4-epimerase, and so the cycle can keep going as long as more lactose or galactose is imported into the cell